Metabolic pathways - Prochlorococcus marinus MIT 9215 (part 6 of 6)
KEGG pathway pmh01100
Organism: Prochlorococcus marinus MIT 9215 (Prokaryotes > Bacteria > Cyanobacteriota > Prochlorococcus)
Projected from a reference pathway through KEGG orthologs, so not all of it need apply to this organism.

Further reactions:
- dCDP <=> dCMP. ATP + dCMP <=> ADP + dCDP (R01665, EC 2.7.4.25). Catalysed by pantoate ligase / CMP/dCMP kinase: cmk.
- 2-(alpha-D-Mannosyl)-3-phosphoglycerate <=> 2-O-(alpha-D-Mannosyl)-D-glycerate. 2-(alpha-D-Mannosyl)-3-phosphoglycerate + H2O <=> 2-O-(alpha-D-Mannosyl)-D-glycerate + Orthophosphate (R05790, EC 3.1.3.70). Catalysed by mannosyl-3-phosphoglycerate phosphatase: P9215_09281.
- L-Alanine <=> D-Alanine (R00401, EC 5.1.1.1). Catalysed by alanine racemase: alr (P9215_17991).
- Indole <=> L-Tryptophan. L-Serine + Indole <=> L-Tryptophan + H2O (R00674, EC 4.2.1.20). Catalysed by tryptophan synthase alpha chain: trpA; tryptophan synthase beta chain: trpB.
- Pyridoxal phosphate <=> Pyridoxamine phosphate. Pyridoxamine phosphate + H2O + Oxygen <=> Pyridoxal phosphate + Ammonia + Hydrogen peroxide (R00277, EC 1.4.3.5). Catalysed by pyridoxamine 5'-phosphate oxidase: P9215_15871.
- O-Phospho-L-serine <=> L-Cysteine. O-Phospho-L-serine + Hydrogen sulfide <=> L-Cysteine + Orthophosphate (R07274, EC 2.5.1.47). Catalysed by cysteine synthase: cysK.
- Thiamine <=> 5-(2-Hydroxyethyl)-4-methylthiazole + 4-Amino-5-hydroxymethyl-2-methylpyrimidine. Thiamine + H2O <=> 4-Amino-5-hydroxymethyl-2-methylpyrimidine + 5-(2-Hydroxyethyl)-4-methylthiazole + H+ (R02133, EC 3.5.99.2). Catalysed by thiaminase (transcriptional activator TenA): P9215_03991.
- 4-Amino-5-aminomethyl-2-methylpyrimidine <=> 4-Amino-5-hydroxymethyl-2-methylpyrimidine. 4-Amino-5-aminomethyl-2-methylpyrimidine + H2O <=> 4-Amino-5-hydroxymethyl-2-methylpyrimidine + Ammonia (R09993, EC 3.5.99.2). Catalysed by thiaminase (transcriptional activator TenA): P9215_03991.
- dTTP <=> dTMP. dTTP + H2O <=> dTMP + Diphosphate (R11323, EC 3.6.1.-). Catalysed by nucleoside triphosphate pyrophosphatase: maf.
- Thymidine <=> dTMP. dTMP + H2O <=> Thymidine + Orthophosphate (R01569, EC 3.1.3.5). Catalysed by 5'/3'-nucleotidase: surE.
- 7,8-Diaminononanoate <=> 8-Amino-7-(carboxyamino)nonanoate. 7,8-Diaminononanoate + CO2 <=> 8-Amino-7-(carboxyamino)nonanoate (R12933, EC 6.3.3.3). Catalysed by dethiobiotin synthetase: bioD.
- Biotin <=> Biotinyl-5'-AMP. ATP + Biotin <=> Diphosphate + Biotinyl-5'-AMP (R01074, EC 6.3.4.15). Catalysed by BirA family transcriptional regulator, biotin operon repressor / biotin---[acetyl-CoA-carboxylase] ligase: birA (P9215_05121).
- Biotinyl-5'-AMP <=> Holo-[carboxylase]. Biotinyl-5'-AMP + Apo-[carboxylase] <=> AMP + Holo-[carboxylase] (R05145, EC 6.3.4.15). Catalysed by BirA family transcriptional regulator, biotin operon repressor / biotin---[acetyl-CoA-carboxylase] ligase: birA.
- Urea <=> HCO3-. Urea + 2 H2O <=> HCO3- + 2 Ammonia (R13420, EC 3.5.1.5). Catalysed by urease subunit alpha: ureC (P9215_09251); urease subunit beta: ureB (P9215_09241); urease subunit gamma: ureA (P9215_09231).
- HCO3- <=> CO2. HCO3- + H+ <=> CO2 + H2O (R10092, EC 4.2.1.1). Catalysed by carbonic anhydrase: csoS3 (P9215_06341).
- Maltose <=> D-Glucose. Amylose + n D-Glucose <=> n Maltose (R05196, EC 2.4.1.25). Catalysed by 4-alpha-glucanotransferase: malQ.
- 4a-Hydroxytetrahydrobiopterin <=> Dihydrobiopterin. 4a-Hydroxytetrahydrobiopterin <=> Dihydrobiopterin + H2O (R04734, EC 4.2.1.96). Catalysed by 4a-hydroxytetrahydrobiopterin dehydratase: P9215_05731.
- L-2,4-Diaminobutanoate <=> 1,3-Diaminopropane. L-2,4-Diaminobutanoate <=> 1,3-Diaminopropane + CO2 (R07650, EC 4.1.1.86). Catalysed by L-2,4-diaminobutyrate decarboxylase: gadB (P9215_09731).
- Propanoate <=> Propanoyl-CoA. ATP + Propanoate + CoA <=> AMP + Diphosphate + Propanoyl-CoA (R00925, EC 6.2.1.1). Catalysed by acetyl-CoA synthetase: acs.
- myo-Inositol 4-phosphate <=> myo-Inositol. myo-Inositol 4-phosphate + H2O <=> myo-Inositol + Orthophosphate (R01186, EC 3.1.3.25). Catalysed by myo-inositol-1(or 4)-monophosphatase: P9215_01121, suhB.
- 4-Aminobutyraldehyde <=> 4-Aminobutanoate. 4-Aminobutyraldehyde + NADP+ + H2O <=> 4-Aminobutanoate + NADPH + H+ (R01986, EC 1.2.1.3). Catalysed by aldehyde dehydrogenase (NAD+): P9215_03571.
- 4-Aminobutyraldehyde <=> 4-Aminobutanoate. 4-Aminobutyraldehyde + NAD+ + H2O <=> 4-Aminobutanoate + NADH + H+ (R02549, EC 1.2.1.3). Catalysed by aldehyde dehydrogenase (NAD+): P9215_03571.
- Creatinine <=> Creatine. Creatinine + H2O <=> Creatine (R01884, EC 3.5.2.10). Catalysed by creatinine amidohydrolase: P9215_06121.
- Creatinine <=> N-Methylhydantoin. Creatinine + H2O <=> N-Methylhydantoin + Ammonia (R02922, EC 3.5.4.21). Catalysed by cytosine/creatinine deaminase: codA.
- 3'-Phosphoadenylyl sulfate <=> Adenylyl sulfate. 3'-Phosphoadenylyl sulfate + H2O <=> Adenylyl sulfate + Orthophosphate (R00508, EC 3.1.3.7). Catalysed by 3'(2'), 5'-bisphosphate nucleotidase: cysQ (P9215_14061).
- sn-Glycerol 3-phosphate <=> 1-Acyl-sn-glycerol 3-phosphate. Acyl phosphate + sn-Glycerol 3-phosphate <=> 1-Acyl-sn-glycerol 3-phosphate + Orthophosphate (R12241, EC 2.3.1.275). Catalysed by acyl phosphate:glycerol-3-phosphate acyltransferase: P9215_15561.
- 1,2-Diacyl-sn-glycerol <=> Phosphatidate. ATP + 1,2-Diacyl-sn-glycerol <=> ADP + Phosphatidate (R02240, EC 2.7.1.107). Catalysed by diacylglycerol kinase (ATP): dgkA (P9215_02011).
- 1,2-Diacyl-sn-glycerol <=> 3-D-Glucosyl-1,2-diacylglycerol. UDP-glucose + 1,2-Diacyl-sn-glycerol <=> UDP + 3-D-Glucosyl-1,2-diacylglycerol (R02689, EC 2.4.1.336). Catalysed by 1,2-diacylglycerol 3-beta-glucosyltransferase: P9215_19321.
- 3-D-Glucosyl-1,2-diacylglycerol <=> 1,2-Diacyl-3-beta-D-galactosyl-sn-glycerol (R11080, EC 5.1.3.34). Catalysed by monoglucosyldiacylglycerol epimerase: P9215_05591.
- CDP-diacylglycerol <=> Phosphatidylglycerophosphate. CDP-diacylglycerol + sn-Glycerol 3-phosphate <=> CMP + Phosphatidylglycerophosphate (R01801, EC 2.7.8.5). Catalysed by CDP-diacylglycerol---glycerol-3-phosphate 3-phosphatidyltransferase: pgsA (P9215_08931).
- Phosphatidylglycerophosphate <=> Phosphatidylglycerol. Phosphatidylglycerophosphate + H2O <=> Phosphatidylglycerol + Orthophosphate (R02029, EC 3.1.3.27). Catalysed by phosphatidylglycerophosphatase: P9215_08841.
- D-Glucose 6-phosphate <=> D-Glucose. ATP + D-Glucose <=> ADP + D-Glucose 6-phosphate (R00299, EC 2.7.1.2). Catalysed by glucokinase: glk.
- D-Glucose 6-phosphate <=> D-Fructose 6-phosphate (R00771, EC 5.3.1.9). Catalysed by glucose-6-phosphate isomerase: pgi.
- Cys-Gly <=> Glycine + L-Cysteine. Cys-Gly + H2O <=> L-Cysteine + Glycine (R00899, EC 3.4.11.1, 3.4.11.2). Catalysed by leucyl aminopeptidase: pepB (P9215_15611); aminopeptidase N: pepN (P9215_11191).
- Glutathione <=> R-S-Glutathione. RX + Glutathione <=> Halide + R-S-Glutathione (R03522, EC 2.5.1.18). Catalysed by glutathione S-transferase: gst (P9215_01271), P9215_06471, gst (P9215_07131).
- R-S-Cysteinylglycine <=> S-Substituted L-cysteine. R-S-Cysteinylglycine + H2O <=> S-Substituted L-cysteine + Glycine (R04951, EC 3.4.11.1, 3.4.11.2). Catalysed by leucyl aminopeptidase: pepB; aminopeptidase N: pepN.
- Glutathione disulfide <=> Glutathione. 2 Glutathione + NADP+ <=> Glutathione disulfide + NADPH + H+ (R00115, EC 1.8.1.7). Catalysed by glutathione reductase (NADPH): gor (P9215_06481).
- Glutathione disulfide <=> Glutathione. Hydrogen peroxide + 2 Glutathione <=> Glutathione disulfide + 2 H2O (R00274, EC 1.11.1.9). Catalysed by glutathione peroxidase: btuE (P9215_11241).
- Peptide <=> L-Proline. Peptide + H2O <=> L-Proline + Peptide (R00135, EC 3.4.11.5). Catalysed by proline iminopeptidase: P9215_03931.
- 4-Hydroxy-2-oxoglutarate <=> Glyoxylate. 4-Hydroxy-2-oxoglutarate <=> Pyruvate + Glyoxylate (R00470, EC 4.1.3.42). Catalysed by 2-dehydro-3-deoxyphosphogluconate aldolase / (4S)-4-hydroxy-2-oxoglutarate aldolase: eda.
- L-Asparagine <=> L-Aspartate. L-Asparagine + H2O <=> L-Aspartate + Ammonia (R00485, EC 3.5.1.1). Catalysed by L-asparaginase: ansA (P9215_10821).
- L-Asparagine <=> L-Aspartate. ATP + L-Aspartate + L-Glutamine + H2O <=> AMP + Diphosphate + L-Asparagine + L-Glutamate (R00578, EC 6.3.5.4). Catalysed by asparagine synthase (glutamine-hydrolysing): P9215_14791, asnB (P9215_14831).
- ITP <=> IMP. ITP + H2O <=> IMP + Diphosphate (R00720, EC 3.6.1.66). Catalysed by XTP/dITP diphosphohydrolase: P9215_03041.
- ITP <=> IDP. ATP + IDP <=> ADP + ITP (R00722, EC 2.7.4.6). Catalysed by nucleoside-diphosphate kinase: ndk.
- Sucrose 6'-phosphate <=> UDP-glucose. UDP-glucose + D-Fructose 6-phosphate <=> UDP + Sucrose 6'-phosphate (R00766, EC 2.4.1.14). Catalysed by sucrose-phosphate synthase: P9215_19831.
- D-Ribose <=> D-Ribose 5-phosphate. ATP + D-Ribose <=> ADP + D-Ribose 5-phosphate (R01051, EC 2.7.1.15). Catalysed by ribokinase: rbsK (P9215_11791).
- ADP-ribose <=> D-Ribose 5-phosphate. ADP-ribose + H2O <=> AMP + D-Ribose 5-phosphate (R01054, EC 3.6.1.13, 3.6.1.-). Catalysed by ADP-ribose diphosphatase: P9215_03111.
- O-Acetyl-L-homoserine <=> L-Homocysteine. O-Acetyl-L-homoserine + Hydrogen sulfide <=> L-Homocysteine + Acetate (R01287, EC 2.5.1.49). Catalysed by O-acetylhomoserine (thiol)-lyase: met17.
- Acyl-[acyl-carrier protein] <=> trans-2,3-Dehydroacyl-[acyl-carrier protein]. Acyl-[acyl-carrier protein] + NADP+ <=> trans-2,3-Dehydroacyl-[acyl-carrier protein] + NADPH + H+ (R01404, EC 1.3.1.10). Catalysed by enoyl-[acyl-carrier protein] reductase I: fabI.
- 5-Methylcytosine <=> Thymine. 5-Methylcytosine + H2O <=> Thymine + Ammonia (R01411, EC 3.5.4.1). Catalysed by cytosine/creatinine deaminase: codA.
- Cob(I)alamin <=> Cobamide coenzyme. ATP + Cob(I)alamin <=> Triphosphate + Cobamide coenzyme (R01492, EC 2.5.1.17). Catalysed by cob(I)alamin adenosyltransferase: P9215_02681; cob(I)alamin adenosyltransferase: btuR, P9215_18421.
- Deoxycytidine <=> dCMP. dCMP + H2O <=> Deoxycytidine + Orthophosphate (R01664, EC 3.1.3.5). Catalysed by 5'/3'-nucleotidase: surE.
- Pyridoxal <=> Pyridoxine. Pyridoxine + NADP+ <=> Pyridoxal + NADPH + H+ (R01708, EC 1.1.1.65). Catalysed by pyridoxine 4-dehydrogenase: tas (P9215_00621).
- Pyridoxal <=> Pyridoxamine. Pyridoxamine + H2O + Oxygen <=> Pyridoxal + Ammonia + Hydrogen peroxide (R01710, EC 1.4.3.5). Catalysed by pyridoxamine 5'-phosphate oxidase: P9215_15871.
- Pyridoxal <=> Pyridoxine. Pyridoxine + Oxygen <=> Pyridoxal + Hydrogen peroxide (R01711, EC 1.4.3.5). Catalysed by pyridoxamine 5'-phosphate oxidase: P9215_15871.
- (R)-S-Lactoylglutathione <=> (R)-Lactate. (R)-S-Lactoylglutathione + H2O <=> Glutathione + (R)-Lactate (R01736, EC 3.1.2.6). Catalysed by hydroxyacylglutathione hydrolase: gloB (P9215_06401).
- O-Acetyl-L-homoserine <=> L-Homoserine. Acetyl-CoA + L-Homoserine <=> CoA + O-Acetyl-L-homoserine (R01776, EC 2.3.1.31). Catalysed by homoserine O-succinyltransferase/O-acetyltransferase: metA.
- O-Acetyl-L-homoserine <=> L-Homocysteine. O-Acetyl-L-homoserine + Thiosulfate + Thioredoxin + H+ <=> L-Homocysteine + Sulfite + Thioredoxin disulfide + Acetate (R02026). Catalysed by cystathionine gamma-synthase: P9215_04841, metB; O-acetylhomoserine (thiol)-lyase: met17.
- Imidazole-4-acetaldehyde <=> Imidazole-4-acetate. Imidazole-4-acetaldehyde + NAD+ + H2O <=> Imidazole-4-acetate + NADH + H+ (R04065, EC 1.2.1.3). Catalysed by aldehyde dehydrogenase (NAD+): P9215_03571.
- Nicotinamide-beta-riboside <=> Nicotinamide D-ribonucleotide. Nicotinamide D-ribonucleotide + H2O <=> Nicotinamide-beta-riboside + Orthophosphate (R02323, EC 3.1.3.5). Catalysed by 5'/3'-nucleotidase: surE.
- Nicotinamide D-ribonucleotide <=> NAD+. ATP + Nicotinamide D-ribonucleotide <=> Diphosphate + NAD+ (R00137, EC 2.7.7.18). Catalysed by nicotinate-nucleotide adenylyltransferase: nadD.
- Deoxyuridine <=> dUMP. dUMP + H2O <=> Deoxyuridine + Orthophosphate (R02102, EC 3.1.3.5). Catalysed by 5'/3'-nucleotidase: surE.
- (R)-S-Lactoylglutathione <=> Methylglyoxal. (R)-S-Lactoylglutathione <=> Glutathione + Methylglyoxal (R02530, EC 4.4.1.5). Catalysed by lactoylglutathione lyase: gloA (P9215_07351).
- beta-D-Fructose 6-phosphate <=> alpha-D-Glucose 6-phosphate. alpha-D-Glucose 6-phosphate <=> beta-D-Fructose 6-phosphate (R02740, EC 5.3.1.9). Catalysed by glucose-6-phosphate isomerase: pgi.
- 2-Deoxy-D-ribose 5-phosphate <=> D-Glyceraldehyde 3-phosphate. 2-Deoxy-D-ribose 5-phosphate <=> D-Glyceraldehyde 3-phosphate + Acetaldehyde (R01066, EC 4.1.2.4). Catalysed by deoxyribose-phosphate aldolase: deoC (P9215_04761).
- 2-Deoxy-D-ribose 5-phosphate <=> Deoxyribose. 2-Deoxy-D-ribose 5-phosphate + ADP <=> Deoxyribose + ATP (R02750, EC 2.7.1.15). Catalysed by ribokinase: rbsK.
- 3-Oxoacyl-[acyl-carrier protein] <=> (3R)-3-Hydroxyacyl-[acyl-carrier protein]. (3R)-3-Hydroxyacyl-[acyl-carrier protein] + NADP+ <=> 3-Oxoacyl-[acyl-carrier protein] + NADPH + H+ (R02767, EC 1.1.1.100). Catalysed by 3-oxoacyl-[acyl-carrier protein] reductase: P9215_04181, fabG.
- (3R)-3-Hydroxyacyl-[acyl-carrier protein] <=> trans-2,3-Dehydroacyl-[acyl-carrier protein]. (3R)-3-Hydroxyacyl-[acyl-carrier protein] <=> trans-2,3-Dehydroacyl-[acyl-carrier protein] + H2O (R10208, EC 4.2.1.59). Catalysed by 3-hydroxyacyl-[acyl-carrier-protein] dehydratase: fabZ.
- UDP-N-acetylmuramoyl-L-alanine <=> UDP-N-acetylmuramoyl-L-alanyl-D-glutamate. ATP + UDP-N-acetylmuramoyl-L-alanine + D-Glutamate <=> ADP + Orthophosphate + UDP-N-acetylmuramoyl-L-alanyl-D-glutamate (R02783, EC 6.3.2.9). Catalysed by UDP-N-acetylmuramoylalanine--D-glutamate ligase: murD (P9215_15941).
- UDP-N-acetylmuramoyl-L-alanyl-gamma-D-glutamyl-L-lysine <=> UDPMurNAc(oyl-L-Ala-D-gamma-Glu-L-Lys-D-Ala-D-Ala). ATP + UDP-N-acetylmuramoyl-L-alanyl-gamma-D-glutamyl-L-lysine + D-Alanyl-D-alanine <=> ADP + Orthophosphate + UDPMurNAc(oyl-L-Ala-D-gamma-Glu-L-Lys-D-Ala-D-Ala) (R04573, EC 6.3.2.10). Catalysed by UDP-N-acetylmuramoyl-tripeptide--D-alanyl-D-alanine ligase: murF.
- UDPMurNAc(oyl-L-Ala-D-gamma-Glu-L-Lys-D-Ala-D-Ala) <=> MurAc(oyl-L-Ala-D-gamma-Glu-L-Lys-D-Ala-D-Ala)-diphospho-undecaprenol. UDPMurNAc(oyl-L-Ala-D-gamma-Glu-L-Lys-D-Ala-D-Ala) + di-trans,poly-cis-Undecaprenyl phosphate <=> UMP + MurAc(oyl-L-Ala-D-gamma-Glu-L-Lys-D-Ala-D-Ala)-diphospho-undecaprenol (R05629, EC 2.7.8.13). Catalysed by phospho-N-acetylmuramoyl-pentapeptide-transferase: mraY.
- MurAc(oyl-L-Ala-D-gamma-Glu-L-Lys-D-Ala-D-Ala)-diphospho-undecaprenol <=> Undecaprenyl-diphospho-N-acetylmuramoyl-(N-acetylglucosamine)-L-alanyl-gamma-D-glutamyl-L-lysyl-D-alanyl-D-alanine. MurAc(oyl-L-Ala-D-gamma-Glu-L-Lys-D-Ala-D-Ala)-diphospho-undecaprenol + UDP-N-acetyl-alpha-D-glucosamine <=> Undecaprenyl-diphospho-N-acetylmuramoyl-(N-acetylglucosamine)-L-alanyl-gamma-D-glutamyl-L-lysyl-D-alanyl-D-alanine + UDP (R05662, EC 2.4.1.227). Catalysed by UDP-N-acetylglucosamine--N-acetylmuramyl-(pentapeptide) pyrophosphoryl-undecaprenol N-acetylglucosamine transferase: murG.
- XTP <=> Xanthosine 5'-phosphate. XTP + H2O <=> Xanthosine 5'-phosphate + Diphosphate (R02720, EC 3.6.1.66). Catalysed by XTP/dITP diphosphohydrolase: P9215_03041.
- Pantetheine <=> Pantetheine 4'-phosphate. ATP + Pantetheine <=> ADP + Pantetheine 4'-phosphate (R02971, EC 2.7.1.33). Catalysed by type III pantothenate kinase: P9215_00931.
- N-Formyl-L-aspartate <=> L-Aspartate. N-Formyl-L-aspartate + H2O <=> Formate + L-Aspartate (R00526, EC 3.5.1.15). Catalysed by aspartoacylase: aspA.
- UDP-N-acetylmuramoyl-L-alanine <=> UDP-N-acetylmuramate. ATP + UDP-N-acetylmuramate + L-Alanine <=> ADP + Orthophosphate + UDP-N-acetylmuramoyl-L-alanine (R03193, EC 6.3.2.8). Catalysed by UDP-N-acetylmuramate--alanine ligase: murC (P9215_00211).
- O-Acetyl-L-homoserine <=> L-Cystathionine. O-Acetyl-L-homoserine + L-Cysteine <=> L-Cystathionine + Acetate (R03217, EC 2.5.1.48). Catalysed by cystathionine gamma-synthase: P9215_04841, metB.
- 4-Trimethylammoniobutanal <=> 4-Trimethylammoniobutanoate. 4-Trimethylammoniobutanal + NAD+ + H2O <=> 4-Trimethylammoniobutanoate + NADH + H+ (R03283, EC 1.2.1.3). Catalysed by aldehyde dehydrogenase (NAD+): P9215_03571.
- 3'-AMP <=> Adenosine. 3'-AMP + H2O <=> Adenosine + Orthophosphate (R01562, EC 3.1.3.6). Catalysed by 5'/3'-nucleotidase: surE.
- 3'-UMP <=> Uridine. 3'-UMP + H2O <=> Uridine + Orthophosphate (R01877, EC 3.1.3.6). Catalysed by 5'/3'-nucleotidase: surE.
- Carbamate <=> Carbamoyl phosphate. ATP + Carbamate <=> ADP + Carbamoyl phosphate (R01395, EC 6.3.5.5). Catalysed by carbamoyl-phosphate synthase large subunit: carB; carbamoyl-phosphate synthase small subunit: carA.
- L-Selenocysteine <=> L-Alanine + Hydrogen selenide. L-Selenocysteine + Reduced acceptor <=> Hydrogen selenide + L-Alanine + Acceptor (R03599, EC 4.4.1.16). Catalysed by cysteine desulfurase / selenocysteine lyase: csdB (P9215_00821).
- Hydrogen selenide <=> Selenophosphoric acid. ATP + Hydrogen selenide + H2O <=> AMP + Selenophosphoric acid + Orthophosphate (R03595, EC 2.7.9.3). Catalysed by selenide, water dikinase: P9215_03271.
- Glutaminyl-tRNA <=> L-Glutamyl-tRNA(Gln). Glutaminyl-tRNA + L-Glutamate + Orthophosphate + ADP <=> L-Glutamyl-tRNA(Gln) + L-Glutamine + ATP + H2O (R03905, EC 6.3.5.7). Catalysed by aspartyl-tRNA(Asn)/glutamyl-tRNA(Gln) amidotransferase subunit A: gatA (P9215_09441); aspartyl-tRNA(Asn)/glutamyl-tRNA(Gln) amidotransferase subunit B: gatB (P9215_00581); aspartyl-tRNA(Asn)/glutamyl-tRNA(Gln) amidotransferase subunit C: gatC (P9215_02571).
- 3'-CMP <=> Cytidine. 3'-CMP + H2O <=> Cytidine + Orthophosphate (R02370, EC 3.1.3.6). Catalysed by 5'/3'-nucleotidase: surE.
- 5-Hydroxyindoleacetaldehyde <=> 5-Hydroxyindoleacetate. 5-Hydroxyindoleacetaldehyde + NAD+ + H2O <=> 5-Hydroxyindoleacetate + H+ + NADH (R04903, EC 1.2.1.3). Catalysed by aldehyde dehydrogenase (NAD+): P9215_03571.
- L-Selenocysteine <=> L-Selenocystathionine. O-Phosphorylhomoserine + L-Selenocysteine <=> L-Selenocystathionine + Orthophosphate (R04944, EC 2.5.1.48). Catalysed by cystathionine gamma-synthase: P9215_04841, metB.
- Selenohomocysteine <=> L-Selenomethionine. Selenohomocysteine + 5-Methyltetrahydropteroyltri-L-glutamate <=> L-Selenomethionine + Tetrahydropteroyltri-L-glutamate (R09365, EC 2.1.1.13). Catalysed by 5-methyltetrahydrofolate--homocysteine methyltransferase: metH.
- L-Selenomethionine <=> Selenomethionyl-tRNA(Met). ATP + L-Selenomethionine + tRNA(Met) <=> AMP + Diphosphate + Selenomethionyl-tRNA(Met) (R04773, EC 6.1.1.10). Catalysed by methionyl-tRNA synthetase: metG (P9215_10261).
- L-Selenocysteine <=> L-Selenocystathionine. O-Succinyl-L-homoserine + L-Selenocysteine <=> L-Selenocystathionine + Succinate (R04946, EC 2.5.1.48). Catalysed by cystathionine gamma-synthase: P9215_04841, metB.
- Guanosine 3'-phosphate <=> Guanosine. Guanosine 3'-phosphate + H2O <=> Guanosine + Orthophosphate (R02148, EC 3.1.3.6). Catalysed by 5'/3'-nucleotidase: surE.
- trans-3-Chloroacrylic acid <=> trans-3-Chloroallyl aldehyde. trans-3-Chloroallyl aldehyde + H2O <=> trans-3-Chloroacrylic acid + 2 H+ (R05237, EC 1.2.1.3). Catalysed by aldehyde dehydrogenase (NAD+): P9215_03571.
- cis-3-Chloroacrylic acid <=> cis-3-Chloroallyl aldehyde. cis-3-Chloroallyl aldehyde + H2O <=> cis-3-Chloroacrylic acid + 2 H+ (R05238, EC 1.2.1.3). Catalysed by aldehyde dehydrogenase (NAD+): P9215_03571.
- Chloroacetic acid <=> Chloroacetaldehyde. Chloroacetaldehyde + NAD+ + H2O <=> Chloroacetic acid + NADH + H+ (R05286, EC 1.2.1.3). Catalysed by aldehyde dehydrogenase (NAD+): P9215_03571.
- Cobalt-precorrin 3 <=> Cobalt-precorrin 4. Cobalt-precorrin 3 + S-Adenosyl-L-methionine <=> Cobalt-precorrin 4 + S-Adenosyl-L-homocysteine (R05809, EC 2.1.1.131). Catalysed by cobalt-precorrin 5A hydrolase / cobalt-factor III methyltransferase / precorrin-3B C17-methyltransferase: cobJ.
- (R)-Lipoate <=> Lipoyl-AMP. ATP + (R)-Lipoate <=> Diphosphate + Lipoyl-AMP (R07770, EC 6.3.1.20). Catalysed by lipoate---protein ligase: lplA.
- Chlorophyll b <=> Chlorophyllide b. Chlorophyllide b + Phytyl diphosphate <=> Chlorophyll b + Diphosphate (R09067, EC 2.5.1.62). Catalysed by chlorophyll/bacteriochlorophyll a synthase: chlG.
- (S)-2-Aminobutanoate <=> 2-Oxobutanoate. (S)-2-Aminobutanoate + 2-Oxoglutarate <=> 2-Oxobutanoate + L-Glutamate (R10991, EC 2.6.1.42). Catalysed by branched-chain amino acid aminotransferase: ilvE, P9215_19661.
- gamma-L-Glutamyl-L-2-aminobutyrate <=> Ophthalmate. ATP + gamma-L-Glutamyl-L-2-aminobutyrate + Glycine <=> ADP + Orthophosphate + Ophthalmate (R10994, EC 6.3.2.3). Catalysed by glutathione synthase: gshB.
- (R)-Lipoate <=> Enzyme N6-(lipoyl)lysine. ATP + (R)-Lipoate + [Lipoyl-carrier protein]-L-lysine <=> Protein N6-(lipoyl)lysine + AMP + Diphosphate (R11143, EC 6.3.1.20). Catalysed by lipoate---protein ligase: lplA.
- Acyl-[acyl-carrier protein] <=> Acyl phosphate. Acyl-[acyl-carrier protein] + Orthophosphate <=> Acyl phosphate + Acyl-carrier protein (R12240, EC 2.3.1.274). Catalysed by phosphate acyltransferase: plsX (P9215_01521).
- (R)-Lipoate <=> Lipoylprotein. ATP + (R)-Lipoate + Glycine cleavage system H <=> Lipoylprotein + AMP + Diphosphate (R12433, EC 6.3.1.20). Catalysed by lipoate---protein ligase: lplA.
- Dihydrolipoate <=> Dihydrolipoyl-AMP. ATP + Dihydrolipoate <=> Dihydrolipoyl-AMP + Diphosphate (R12434). Catalysed by lipoate---protein ligase: lplA.
- Acyl-[acyl-carrier protein] + Malonyl-[acyl-carrier protein] <=> 3-Oxoacyl-[acyl-carrier protein] + CO2 + Acyl-carrier protein (R02768, EC 2.3.1.179). Catalysed by 3-oxoacyl-[acyl-carrier-protein] synthase II: fabF.

Other genes on the map:
- atpB (P9215_17241): ATP synthase A subunit [K02108]
- atpF (P9215_17211): ATP synthase B/B' CF(0) [K02109]
- atpG (P9215_17221): ATP synthase B/B' CF(0) [K02109]
- atpE (P9215_17231): ATP synthase subunit c [K02110]
- atpA (P9215_17191): ATP synthase F1, alpha subunit [K02111; EC 7.1.2.2, 7.2.2.1]
- atpD (P9215_17061): ATP synthase F1, beta subunit [K02112; EC 7.1.2.2, 7.2.2.1]
- atpH (P9215_17201): ATP synthase, delta (OSCP) subunit [K02113]
- atpC (P9215_17071): ATP synthase, Epsilon subunit [K02114]
- P9215_17181: ATP synthase gamma subunit [K02115]
- cyoB (P9215_05241): Cytochrome c oxidase, subunit I [K02274; EC 7.1.1.9]
- P9215_16641: Heme/copper-type cytochrome/quinol oxidase, subunit 1 [K02274; EC 7.1.1.9]
- cyoA (P9215_05251): putative cytochrome c oxidase, subunit 2 [K02275; EC 7.1.1.9]
- P9215_16631: Heme/copper-type cytochrome/quinol oxidase, subunit 2 [K02275; EC 7.1.1.9]
- cyoC (P9215_05231): Cytochrome c oxidase, subunit III [K02276; EC 7.1.1.9]
- ctaE (P9215_16651): Heme/copper-type cytochrome/quinol oxidase, subunit 3 [K02276; EC 7.1.1.9]
- petA (P9215_05411): Cytochrome f [K02634]
- petB (P9215_03501): Cytochrome b6 [K02635]
- petD (P9215_03511): PetD protein (subunit IV of the Cytochrome b6f complex) [K02637]
- petE (P9215_06631): plastocyanin [K02638]
- petF (P9215_09941): ferredoxin, petF-like protein [K02639]
- petF (P9215_15811): ferredoxin [K02639]
- P9215_17171: Hypothetical protein [K02639]
- petG (P9215_11931): Cytochrome b6/f complex, subunit V [K02640]
- petH (P9215_12111): ferredoxin-NADP oxidoreductase (FNR) [K02641; EC 1.18.1.2]
- psaD (P9215_18501): Photosystem I protein PsaD [K02692]
- psaE (P9215_03551): Photosystem I PsaE protein (subunit IV) [K02693]
- psaF (P9215_05491): Photosystem I PsaF protein (subunit III) [K02694]
- P9215_17881: photosystem I subunit VIII (PsaI) [K02696]
- psaK (P9215_09861): Photosystem I PsaK protein (subunit X) [K02698]
- psaL (P9215_17871): Photosystem I PsaL protein (subunit XI) [K02699]
- P9215_06211: possible photosystem I reaction centre subunit XII (PsaM) [K02700]
- psbB (P9215_03401): Photosystem II PsbB protein (CP47) [K02704]
- psbC (P9215_13641): Photosystem II PsbC protein (CP43) [K02705]
- psbE (P9215_03221): Cytochrome b559 alpha-subunit [K02707]
- psbF (P9215_03231): Cytochrome b559 beta-subunit [K02708]
- P9215_13231: Hypothetical protein [K02708]
- psbH (P9215_02741): Photosystem II PsbH protein [K02709]
- psbI (P9215_02771): photosystem II reaction center PsbI protein [K02710]
- psbJ (P9215_03251): photosytem II PsbJ protein [K02711]
- psbK (P9215_02961): Photosystem II protein PsbK [K02712]
- psbL (P9215_03241): photosystem II PsbL protein [K02713]
- psbM (P9215_03421): possible Photosystem II reaction center M protein (PsbM) [K02714]
- psbO (P9215_02501): Photosystem II manganese-stabilizing protein [K02716]
- psbP (P9215_12341): photosystem II oxygen evolving complex protein PsbP [K02717]
- psbT (P9215_03391): Photosystem II PsbT protein [K02718]
- P9215_00741: Hypothetical protein [K02722]
- P9215_12531: possible Photosystem II reaction center Y protein (PsbY) [K02723]
- P9215_19171: possible Photosystem II reaction center Z protein (PsbZ) [K02724]
- ftsI (P9215_05991): putative peptidoglycan synthetase (pbp transpeptidase domain) [K03587; EC 3.4.16.4]
- mrcB (P9215_05061): putative penicillin binding protein [K05366; EC 2.4.99.28, 3.4.16.4]
- cpeB (P9215_03301): Phycobilisome protein [K05377]
- cpeS (P9215_03311): phycoerythrin linker protein CpeS-like protein [K05382]
- P9215_00481: Putative penicillin-binding protein [K05515; EC 3.4.16.4]
- dacB (P9215_10071): putative D-Ala-D-Ala carboxypeptidase 3 (S13) family [K07259; EC 3.4.16.4, 3.4.21.-]
- vanY (P9215_08551): putative carboxypeptidase [K07260; EC 3.4.17.14]
- psb27 (P9215_05891): possible Photosystem II reaction center Psb27 protein [K08902]
- psb28 (P9215_09641): possible Photosystem II reaction center Psb28 protein [K08903]

Modules complete in this genome:
- Lysine biosynthesis, DAP aminotransferase pathway, aspartate => lysine (M00527)
- Valine/isoleucine biosynthesis, pyruvate => valine / 2-oxobutanoate => isoleucine (M00019)
- Cysteine biosynthesis, serine => cysteine (M00021)
- Ornithine biosynthesis, glutamate => ornithine (M00028)
- De novo purine biosynthesis, PRPP + glutamine => IMP (M00048)
- Adenine ribonucleotide biosynthesis, IMP => ADP,ATP (M00049)
- Guanine ribonucleotide biosynthesis, IMP => GDP,GTP (M00050)
- Pyrimidine ribonucleotide biosynthesis, UMP => UDP/UTP,CDP/CTP (M00052)
- beta-Oxidation, acyl-CoA synthesis (M00086)
- Polyamine biosynthesis, arginine => agmatine => putrescine => spermidine (M00133)
- NAD(P)H:quinone oxidoreductase, chloroplasts and cyanobacteria (M00145)
- Citrate cycle, first carbon oxidation, oxaloacetate => 2-oxoglutarate (M00010)
- Glycolysis, core module involving three-carbon compounds (M00002)
- Pentose phosphate pathway (Pentose phosphate cycle) (M00004)
- PRPP biosynthesis, ribose-5P => PRPP (M00005)
- Pentose phosphate pathway, oxidative phase, glucose-6P => ribulose-5P (M00006)
- NAD biosynthesis, aspartate => quinolinate => NAD (M00115)
- Pentose phosphate pathway, non-oxidative phase, fructose-6P => ribose-5P (M00007)
- Proline biosynthesis, glutamate => proline (M00015)
- Threonine biosynthesis, aspartate => homoserine => threonine (M00018)
- Coenzyme A biosynthesis, pantothenate => CoA (M00120)
- Heme biosynthesis, plants and bacteria, glutamate => heme (M00121)
- Biotin biosynthesis, pimeloyl-ACP/CoA => biotin (M00123)
- Lycopene biosynthesis, geranylgeranyl-PP => lycopene (M00097)
- Assimilatory sulfate reduction, sulfate => H2S (M00176)
- Cytochrome c oxidase, prokaryotes (M00155)
- UDP-Glc biosynthesis, Glc => UDP-Glc (M00549)
- Glycine cleavage system (M00621)
- Isoleucine biosynthesis, threonine => 2-oxobutanoate => isoleucine (M00570)
- Pimeloyl-ACP biosynthesis, BioC-BioH pathway, malonyl-ACP => pimeloyl-ACP (M00572)
- F-type ATPase, prokaryotes and chloroplasts (M00157)
- Leucine biosynthesis, 2-oxoisovalerate => 2-oxoisocaproate (M00432)
- Fatty acid biosynthesis, initiation (M00082)
- Fatty acid biosynthesis, elongation (M00083)
- Photosystem II (M00161)
- Pyruvate oxidation, pyruvate => acetyl-CoA (M00307)
- Photosystem I (M00163)
- Reductive pentose phosphate cycle (Calvin cycle) (M00165)
- Arginine biosynthesis, ornithine => arginine (M00844)
- dTDP-L-Rha biosynthesis, Glc-1P => dTDP-L-Rha (M00793)
- Glycogen biosynthesis, glucose-1P => glycogen/starch (M00854)
- Lipoic acid biosynthesis, plants and bacteria, octanoyl-ACP => dihydrolipoyl-E2/H (M00881)
- UDP-GlcNAc biosynthesis, prokaryotes, Fru-6P => UDP-GlcNAc (M00909)
- UDP-MurNAc biosynthesis, Fru-6P => UDP-MurNAc (M00995)
- GDP-L-Fuc biosynthesis, GDP-Man => GDP-L-Fuc (M01016)
- PreQ1 biosynthesis, GTP => 7-Aminomethyl-7-deazaguanine (M00988)
- UDP-GlcA/GalA biosynthesis, UDP-Glc => UDP-GlcA => UDP-GalA (M00999)
- Sulfoquinovosyldiacylglycerol (SQDG) biosynthesis, glucose-1P => SQDG (M01048)
- Zeaxanthin biosynthesis, lycopene => beta-carotene => zeaxanthin (M01045)
- GDP-D-Rha biosynthesis, GDP-Man => GDP-D-Rha (M01018)

Related pathways:
- Glycolysis / Gluconeogenesis; Citrate cycle (TCA cycle); Pentose phosphate pathway; Pentose and glucuronate interconversions; Fructose and mannose metabolism; Galactose metabolism; Ascorbate and aldarate metabolism; Fatty acid biosynthesis; Fatty acid degradation; Ubiquinone and other terpenoid-quinone biosynthesis; Oxidative phosphorylation; Photosynthesis; Photosynthesis - antenna proteins; Arginine biosynthesis; Purine metabolism; Pyrimidine metabolism; Alanine, aspartate and glutamate metabolism; Glycine, serine and threonine metabolism; Monobactam biosynthesis; Cysteine and methionine metabolism; Valine, leucine and isoleucine degradation; Valine, leucine and isoleucine biosynthesis; Lysine biosynthesis; Lysine degradation; Arginine and proline metabolism; Carbapenem biosynthesis; Histidine metabolism; Tyrosine metabolism; Phenylalanine metabolism; Tryptophan metabolism; Phenylalanine, tyrosine and tryptophan biosynthesis; Novobiocin biosynthesis; beta-Alanine metabolism; Selenocompound metabolism; Cyanoamino acid metabolism; D-Amino acid metabolism; Glutathione metabolism; Starch and sucrose metabolism; Amino sugar and nucleotide sugar metabolism; Streptomycin biosynthesis; Polyketide sugar unit biosynthesis; Acarbose and validamycin biosynthesis; Lipopolysaccharide biosynthesis; O-Antigen nucleotide sugar biosynthesis; Exopolysaccharide biosynthesis; Peptidoglycan biosynthesis; Teichoic acid biosynthesis; Glycerolipid metabolism; Inositol phosphate metabolism; Glycerophospholipid metabolism; Pyruvate metabolism; Chloroalkane and chloroalkene degradation; Glyoxylate and dicarboxylate metabolism; Propanoate metabolism; Butanoate metabolism; C5-Branched dibasic acid metabolism; One carbon pool by folate; Methane metabolism; Carbon fixation in photosynthetic organisms; Thiamine metabolism; Riboflavin metabolism; Vitamin B6 metabolism; Nicotinate and nicotinamide metabolism; Pantothenate and CoA biosynthesis; Biotin metabolism; Lipoic acid metabolism; Folate biosynthesis; Porphyrin metabolism; Terpenoid backbone biosynthesis; Carotenoid biosynthesis; Nitrogen metabolism; Sulfur metabolism
